ViNE_precursor (diCenzo-GC/ViNE_Reconstruction): glycine betaine biosynthesis II (Gram-positive bacteria)
Organism: an organism or community that the file does not name
4 reactions and 12 genes.

1. RXN-6021 (NoduleIId_RXN-6021_C)
   NoduleIId_NAD + NoduleIId_CHOLINE -> NoduleIId_PROTON + NoduleIId_NADH + NoduleIId_BETAINE_ALDEHYDE  (C)
   Genes: NoduleIId_MtrunA17Chr1g0203971 or NoduleIId_MtrunA17Chr8g0342061 or NoduleIId_MtrunA17Chr1g0203961

2. RXN-6021 (NoduleIIp_RXN-6021_C)
   NoduleIIp_NAD + NoduleIIp_CHOLINE -> NoduleIIp_PROTON + NoduleIIp_NADH + NoduleIIp_BETAINE_ALDEHYDE  (C)
   Genes: NoduleIIp_MtrunA17Chr1g0203971 or NoduleIIp_MtrunA17Chr8g0342061 or NoduleIIp_MtrunA17Chr1g0203961

3. RXN-6021 (NoduleIZ_RXN-6021_C)
   NoduleIZ_NAD + NoduleIZ_CHOLINE -> NoduleIZ_PROTON + NoduleIZ_NADH + NoduleIZ_BETAINE_ALDEHYDE  (C)
   Genes: NoduleIZ_MtrunA17Chr1g0203971 or NoduleIZ_MtrunA17Chr8g0342061 or NoduleIZ_MtrunA17Chr1g0203961

4. RXN-6021 (NoduleIII_RXN-6021_C)
   NoduleIII_NAD + NoduleIII_CHOLINE -> NoduleIII_PROTON + NoduleIII_NADH + NoduleIII_BETAINE_ALDEHYDE  (C)
   Genes: NoduleIII_MtrunA17Chr1g0203971 or NoduleIII_MtrunA17Chr8g0342061 or NoduleIII_MtrunA17Chr1g0203961

Genes: NoduleIId_MtrunA17Chr1g0203971, NoduleIId_MtrunA17Chr8g0342061, NoduleIId_MtrunA17Chr1g0203961, NoduleIIp_MtrunA17Chr1g0203971, NoduleIIp_MtrunA17Chr8g0342061, NoduleIIp_MtrunA17Chr1g0203961, NoduleIZ_MtrunA17Chr1g0203971, NoduleIZ_MtrunA17Chr8g0342061, NoduleIZ_MtrunA17Chr1g0203961, NoduleIII_MtrunA17Chr1g0203971, NoduleIII_MtrunA17Chr8g0342061, NoduleIII_MtrunA17Chr1g0203961